L-methionine biosynthesis II (plants) in an organism or community that the file does not name
Subsystem of output_orthofinder_from_IAI1 (PaulineGHG/aucomana), a genome-scale metabolic model of an organism or community that the file does not name. It holds 4 reactions and 8 genes.

- L-homoserine + ATP -> H+ + O-phospho-L-homoserine + ADP in the cytosol. homoserine kinase, encoded by UTI89_C0003.
- L-cysteine + O-phospho-L-homoserine -> L-cystathionine + phosphate in the cytosol. cystathionine gamma-synthase, PLP-dependent, encoded by UTI89_C4524.
- L-cystathionine -> 2-aminoprop-2-enoate + L-homocysteine in the cytosol. bifunctional beta-cystathionase, PLP-dependent and regulator of maltose regulon, encoded by (UTI89_C1810 and UTI89_C4977 and UTI89_C1099 and UTI89_C3214) or (UTI89_C3428).
- 5-methyltetrahydropteroyl tri-L-glutamate + L-homocysteine -> tetrahydropteroyl tri-L-glutamate + L-methionine in the cytosol. 5-methyltetrahydropteroyltriglutamate- homocysteine S-methyltransferase, encoded by UTI89_C4393.